Biosynthesis of nucleotide sugars - Streptomonospora litoralis
KEGG pathway strr01250
Organism: Streptomonospora litoralis (Prokaryotes > Bacteria > Actinomycetota > Streptomonospora)
Derived from the reference map by orthology, which does not show that the pathway is active here.
Class: Pathway map

UDP-MurNAc biosynthesis, Fru-6P => UDP-MurNAc (module M00995, complete in this genome):
1. D-Fructose 6-phosphate => D-Glucosamine 6-phosphate. L-Glutamine + D-Fructose 6-phosphate <=> L-Glutamate + D-Glucosamine 6-phosphate (R00768, EC 2.6.1.16). Catalysed by glutamine---fructose-6-phosphate transaminase (isomerizing): glmS1 (EKD16_04755), glmS2 (EKD16_20830).
2. D-Glucosamine 6-phosphate => alpha-D-Glucosamine 1-phosphate. alpha-D-Glucosamine 1-phosphate <=> D-Glucosamine 6-phosphate (R02060, EC 5.4.2.10). Catalysed by phosphoglucosamine mutase: glmM (EKD16_20855).
3. alpha-D-Glucosamine 1-phosphate => N-Acetyl-alpha-D-glucosamine 1-phosphate. Acetyl-CoA + alpha-D-Glucosamine 1-phosphate <=> CoA + N-Acetyl-alpha-D-glucosamine 1-phosphate (R05332, EC 2.3.1.157). Catalysed by bifunctional UDP-N-acetylglucosamine pyrophosphorylase / glucosamine-1-phosphate N-acetyltransferase: glmU (EKD16_20350).
4. N-Acetyl-alpha-D-glucosamine 1-phosphate => UDP-N-acetyl-alpha-D-glucosamine. UTP + N-Acetyl-alpha-D-glucosamine 1-phosphate <=> Diphosphate + UDP-N-acetyl-alpha-D-glucosamine (R00416, EC 2.7.7.23). Catalysed by bifunctional UDP-N-acetylglucosamine pyrophosphorylase / glucosamine-1-phosphate N-acetyltransferase: glmU.
5. UDP-N-acetyl-alpha-D-glucosamine => UDP-N-acetyl-3-(1-carboxyvinyl)-D-glucosamine. Phosphoenolpyruvate + UDP-N-acetyl-alpha-D-glucosamine <=> UDP-N-acetyl-3-(1-carboxyvinyl)-D-glucosamine + Orthophosphate (R00660, EC 2.5.1.7). Catalysed by UDP-N-acetylglucosamine 1-carboxyvinyltransferase: murAA (EKD16_23960).
6. UDP-N-acetyl-3-(1-carboxyvinyl)-D-glucosamine => UDP-N-acetylmuramate. UDP-N-acetylmuramate + NAD+ <=> UDP-N-acetyl-3-(1-carboxyvinyl)-D-glucosamine + NADH + H+ (R03191, EC 1.3.1.98). Catalysed by UDP-N-acetylmuramate dehydrogenase: murB (EKD16_21130). Alternatively: UDP-N-acetylmuramate + NADP+ <=> UDP-N-acetyl-3-(1-carboxyvinyl)-D-glucosamine + NADPH + H+ (R03192, EC 1.3.1.98). Catalysed by UDP-N-acetylmuramate dehydrogenase: murB.

GDP-Man biosynthesis, Fru-6P => GDP-Man (module M01000, complete in this genome):
1. D-Fructose 6-phosphate <=> D-Mannose 6-phosphate. D-Mannose 6-phosphate <=> D-Fructose 6-phosphate (R00772, EC 5.3.1.8). Catalysed by mannose-6-phosphate isomerase: manA2 (EKD16_15345), gmuF (EKD16_23635).
2. D-Mannose 6-phosphate <=> D-Mannose 1-phosphate (R01818, EC 5.4.2.8). Catalysed by phosphomannomutase: algC (EKD16_04625), EKD16_07140; mannose-1-phosphate guanylyltransferase / phosphomannomutase: hddC2 (EKD16_11770).
3. D-Mannose 1-phosphate => GDP-mannose. GTP + D-Mannose 1-phosphate <=> Diphosphate + GDP-mannose (R00885, EC 2.7.7.13). Catalysed by mannose-1-phosphate guanylyltransferase / phosphomannomutase: hddC2.

UDP-Gal biosynthesis, Gal => UDP-Gal (module M00554, complete in this genome):
1. alpha-D-Galactose => alpha-D-Galactose 1-phosphate. ATP + alpha-D-Galactose <=> ADP + alpha-D-Galactose 1-phosphate (R01092, EC 2.7.1.6). Catalysed by galactokinase: galK (EKD16_03065).
2. alpha-D-Galactose 1-phosphate => UDP-alpha-D-galactose. UDP-glucose + alpha-D-Galactose 1-phosphate <=> D-Glucose 1-phosphate + UDP-alpha-D-galactose (R00955, EC 2.7.7.12). Catalysed by UDPglucose--hexose-1-phosphate uridylyltransferase: galT (EKD16_03075).

ADP-LDmanHep biosynthesis, sedoheptulose-7P => ADP-LDmanHep (module M00064, partly present):
1. Sedoheptulose 7-phosphate <=> D-glycero-beta-D-manno-Heptose 7-phosphate (R05645, EC 5.3.1.28). Catalysed by D-sedoheptulose 7-phosphate isomerase: gmhA1 (EKD16_08750), gmhA2 (EKD16_08760), gmhA3 (EKD16_13620).
2. D-glycero-beta-D-manno-Heptose 7-phosphate => D-glycero-beta-D-manno-Heptose 1,7-bisphosphate. ATP + D-glycero-beta-D-manno-Heptose 7-phosphate <=> ADP + D-glycero-beta-D-manno-Heptose 1,7-bisphosphate (R05646, EC 2.7.1.167). Catalysed by D-beta-D-heptose 7-phosphate kinase / D-beta-D-heptose 1-phosphate adenosyltransferase: hldE (EKD16_13615).
3. D-glycero-beta-D-manno-Heptose 1,7-bisphosphate => D-glycero-beta-D-manno-Heptose 1-phosphate. Reaction R05647. No gene is listed for this step.
4. D-glycero-beta-D-manno-Heptose 1-phosphate => ADP-D-glycero-beta-D-manno-heptose. ATP + D-glycero-beta-D-manno-Heptose 1-phosphate <=> Diphosphate + ADP-D-glycero-beta-D-manno-heptose (R05644, EC 2.7.7.70). Catalysed by D-beta-D-heptose 7-phosphate kinase / D-beta-D-heptose 1-phosphate adenosyltransferase: hldE; D-glycero-beta-D-manno-heptose 1-phosphate adenylyltransferase: EKD16_17960.
5. ADP-D-glycero-beta-D-manno-heptose => ADP-L-glycero-beta-D-manno-heptose. Reaction R05176. No gene is listed for this step.

UDP-Glc biosynthesis, Glc => UDP-Glc (module M00549, partly present):
1. alpha-D-Glucose => alpha-D-Glucose 6-phosphate. ATP + alpha-D-Glucose <=> ADP + alpha-D-Glucose 6-phosphate (R01786, EC 2.7.1.2). Catalysed by glucokinase: glk (EKD16_12455); glucokinase: glkA (EKD16_02470). Alternatively: Polyphosphate + alpha-D-Glucose <=> Polyphosphate + alpha-D-Glucose 6-phosphate (R02189, EC 2.7.1.63). Catalysed by polyphosphate glucokinase: ppgK (EKD16_11880).
2. alpha-D-Glucose 6-phosphate => D-Glucose 1-phosphate. Reaction R00959. No gene is listed for this step.
3. D-Glucose 1-phosphate => UDP-glucose. UTP + D-Glucose 1-phosphate <=> Diphosphate + UDP-glucose (R00289, EC 2.7.7.9). Catalysed by UTP--glucose-1-phosphate uridylyltransferase: gtaB (EKD16_20510).

dTDP-L-megosamine biosynthesis (module M00800, partly present):
1. dTDP-4-oxo-6-deoxy-D-glucose => dTDP-3,4-dioxo-2,6-dideoxy-D-glucose. dTDP-4-oxo-6-deoxy-D-glucose <=> dTDP-3,4-dioxo-2,6-dideoxy-D-glucose + H2O (R05518, EC 4.2.1.159). Catalysed by dTDP-4-dehydro-6-deoxy-alpha-D-glucopyranose 2,3-dehydratase: EKD16_15560.
2. dTDP-3,4-dioxo-2,6-dideoxy-D-glucose => dTDP-3-amino-2,3,6-trideoxy-4-keto-D-glucose. dTDP-3,4-dioxo-2,6-dideoxy-D-glucose + L-Glutamate <=> dTDP-3-amino-2,3,6-trideoxy-4-keto-D-glucose + 2-Oxoglutarate (R06631, EC 2.6.1.-). Catalysed by dTDP-3-amino-2,3,6-trideoxy-4-keto-D-glucose/dTDP-3-amino-3,4,6-trideoxy-alpha-D-glucose/dTDP-2,6-dideoxy-D-kanosamine transaminase: fdtB (EKD16_15580).
3. dTDP-3-amino-2,3,6-trideoxy-4-keto-D-glucose => dTDP-3-N,N-dimethylamino-2,3,6-trideoxy-4-keto-D-glucose. Reaction R11045. No gene is listed for this step.
4. dTDP-3-N,N-dimethylamino-2,3,6-trideoxy-4-keto-D-glucose <=> dTDP-3-N,N-dimethylamino-4-oxo-2,3,6-trideoxy-L-allose (R11046, EC 5.1.3.-). Catalysed by 5-epimerase: novW (EKD16_15530).
5. dTDP-3-N,N-dimethylamino-4-oxo-2,3,6-trideoxy-L-allose => dTDP-L-megosamine. Reaction R11047. No gene is listed for this step.

dTDP-L-Rha biosynthesis, Glc-1P => dTDP-L-Rha (module M00793, partly present):
1. D-Glucose 1-phosphate => dTDP-glucose. dTTP + D-Glucose 1-phosphate <=> Diphosphate + dTDP-glucose (R02328, EC 2.7.7.24). Catalysed by glucose-1-phosphate thymidylyltransferase: rmlA2 (EKD16_15570).
2. dTDP-glucose => dTDP-4-oxo-6-deoxy-D-glucose. dTDP-glucose <=> dTDP-4-oxo-6-deoxy-D-glucose + H2O (R06513, EC 4.2.1.46). Catalysed by dTDP-glucose 4,6-dehydratase: EKD16_13605, strE (EKD16_15565).
3. dTDP-4-oxo-6-deoxy-D-glucose => dTDP-4-dehydro-beta-L-rhamnose. Reaction R06514. No gene is listed for this step.
4. dTDP-4-dehydro-beta-L-rhamnose => dTDP-L-rhamnose. Reaction R02777. No gene is listed for this step.

Further reactions:
* dTDP-3-methyl-4-oxo-2,6-dideoxy-D-glucose <=> dTDP-3-methyl-4-oxo-2,6-dideoxy-L-allose (R08934, EC 5.1.3.-). Catalysed by 5-epimerase: novW.
* dTDP-4-oxo-2,6-dideoxy-D-allose <=> dTDP-4-oxo-2,6-dideoxy-L-mannose (R06433, EC 5.1.3.-). Catalysed by 5-epimerase: novW.
* UDP-N-acetyl-alpha-D-glucosamine => UDP-N-acetyl-2-amino-2-deoxy-D-glucuronate. UDP-N-acetyl-alpha-D-glucosamine + 2 NAD+ + H2O <=> UDP-N-acetyl-2-amino-2-deoxy-D-glucuronate + 2 NADH + 2 H+ (R00421, EC 1.1.1.136). Catalysed by UDP-N-acetyl-D-glucosamine dehydrogenase: wbpA (EKD16_03310).
* dTDP-3-oxo-4,6-dideoxy-D-glucose => dTDP-3-amino-3,4,6-trideoxy-D-glucose. dTDP-3-oxo-4,6-dideoxy-D-glucose + L-Glutamate <=> dTDP-3-amino-3,4,6-trideoxy-D-glucose + 2-Oxoglutarate (R06426, EC 2.6.1.106). Catalysed by dTDP-3-amino-2,3,6-trideoxy-4-keto-D-glucose/dTDP-3-amino-3,4,6-trideoxy-alpha-D-glucose/dTDP-2,6-dideoxy-D-kanosamine transaminase: fdtB.
* dTDP-3-oxo-2,6-dideoxy-D-glucose <=> dTDP-2,6-dideoxy-D-kanosamine (R08928). Catalysed by dTDP-3-amino-2,3,6-trideoxy-4-keto-D-glucose/dTDP-3-amino-3,4,6-trideoxy-alpha-D-glucose/dTDP-2,6-dideoxy-D-kanosamine transaminase: fdtB.
* Sedoheptulose 7-phosphate <=> D-glycero-alpha-D-manno-Heptose 7-phosphate (R09769, EC 5.3.1.28). Catalysed by D-sedoheptulose 7-phosphate isomerase: gmhA1, gmhA2, gmhA3.
* UDP-glucose => UDP-glucuronate. UDP-glucose + H2O + 2 NAD+ <=> UDP-glucuronate + 2 NADH + 2 H+ (R00286, EC 1.1.1.22). Catalysed by UDPglucose 6-dehydrogenase: tuaD (EKD16_03225).
* UDP-N-acetyl-alpha-D-glucosamine <=> UDP-N-acetyl-D-mannosamine (R00420, EC 5.1.3.14). Catalysed by UDP-N-acetylglucosamine 2-epimerase (non-hydrolysing): wbpI (EKD16_03320).
* UDP-glucose <=> UDP-alpha-D-galactose (R00291, EC 5.1.3.2). Catalysed by UDP-glucose 4-epimerase: arnA (EKD16_01055), galE1 (EKD16_01740), galE2 (EKD16_03070).
* dTDP-3-amino-2,3,6-trideoxy-4-keto-D-glucose => dTDP-3-amino-2,3,6-trideoxy-C-methyl-D-erythro-hexopyranos-4-ulose. dTDP-3-amino-2,3,6-trideoxy-4-keto-D-glucose + S-Adenosyl-L-methionine <=> dTDP-3-amino-2,3,6-trideoxy-C-methyl-D-erythro-hexopyranos-4-ulose + S-Adenosyl-L-homocysteine (R06627). Catalysed by methylation protein EvaC: EKD16_15555.
* dTDP-3-amino-2,3,6-trideoxy-C-methyl-D-erythro-hexopyranos-4-ulose <=> dTDP-L-4-oxovancosamine (R06628, EC 5.1.3.-). Catalysed by 5-epimerase: novW.
* dTDP-3-amino-2,3,6-trideoxy-4-keto-D-glucose <=> dTDP-3-amino-4-oxo-2,3,6-trideoxy-L-allose (R11138). Catalysed by 5-epimerase: novW.
* dTDP-6-deoxy-beta-L-talose <=> dTDP-L-rhamnose (R10279, EC 5.1.3.25). Catalysed by dTDP-L-rhamnose 4-epimerase: wbiB (EKD16_11225).
* alpha-D-Glucose 6-phosphate <=> D-Fructose 6-phosphate (R13199, EC 5.3.1.9). Catalysed by glucose-6-phosphate isomerase: pgi (EKD16_23125).
* D-Fructose => D-Fructose 6-phosphate. ATP + D-Fructose <=> ADP + D-Fructose 6-phosphate (R00760, EC 2.7.1.4). Catalysed by fructokinase: kdgK5 (EKD16_18940).

Modules complete in this genome:
* UDP-Gal biosynthesis, Gal => UDP-Gal (M00554)
* UDP-GlcNAc biosynthesis, prokaryotes, Fru-6P => UDP-GlcNAc (M00909)
* UDP-MurNAc biosynthesis, Fru-6P => UDP-MurNAc (M00995)
* GDP-Man biosynthesis, Fru-6P => GDP-Man (M01000)
